# Lipoic acid metabolism - Dokdonia sp. Dokd-P16
KEGG pathway dod00785
Organism: Dokdonia sp. Dokd-P16 (Prokaryotes > Bacteria > Bacteroidota > Dokdonia)
Genes are placed on KEGG's reference pathway by orthology. The organism may not use every step.
Class: Metabolism > Metabolism of cofactors and vitamins

[Pyruvate oxidation, pyruvate => acetyl-CoA (module M00307, complete in this genome)]
Step 1: Pyruvate + Thiamin diphosphate => 2-(alpha-Hydroxyethyl)thiamine diphosphate. Pyruvate + Thiamin diphosphate <=> 2-(alpha-Hydroxyethyl)thiamine diphosphate + CO2 (R00014, EC 1.2.4.1). Catalysed by pyruvate dehydrogenase E1 component subunit alpha: pdhA (DCS32_09195); pyruvate dehydrogenase E1 component subunit beta: DCS32_08165.
Step 2: 2-(alpha-Hydroxyethyl)thiamine diphosphate + Enzyme N6-(lipoyl)lysine <=> [Dihydrolipoyllysine-residue acetyltransferase] S-acetyldihydrolipoyllysine + Thiamin diphosphate (R03270, EC 1.2.4.1). Catalysed by pyruvate dehydrogenase E1 component subunit alpha: pdhA; pyruvate dehydrogenase E1 component subunit beta: DCS32_08165.
Step 3: [Dihydrolipoyllysine-residue acetyltransferase] S-acetyldihydrolipoyllysine => Acetyl-CoA + Enzyme N6-(dihydrolipoyl)lysine. Acetyl-CoA + Enzyme N6-(dihydrolipoyl)lysine <=> CoA + [Dihydrolipoyllysine-residue acetyltransferase] S-acetyldihydrolipoyllysine (R02569, EC 2.3.1.12). Catalysed by pyruvate dehydrogenase E2 component (dihydrolipoyllysine-residue acetyltransferase): DCS32_09200.
* Alternative to steps 1-3: Pyruvate => Acetyl-CoA. Pyruvate + CoA + NAD+ <=> Acetyl-CoA + CO2 + NADH + H+ (R00209, EC 1.2.1.104). Catalysed by pyruvate dehydrogenase E1 component subunit alpha: pdhA; pyruvate dehydrogenase E1 component subunit beta: DCS32_08165; dihydrolipoyl dehydrogenase: lpdA (DCS32_10765), lpdA (DCS32_12455); pyruvate dehydrogenase E2 component (dihydrolipoyllysine-residue acetyltransferase): DCS32_09200.
Step 4: Enzyme N6-(dihydrolipoyl)lysine <=> Enzyme N6-(lipoyl)lysine. Enzyme N6-(dihydrolipoyl)lysine + NAD+ <=> Enzyme N6-(lipoyl)lysine + NADH + H+ (R07618, EC 1.8.1.4). Catalysed by dihydrolipoyl dehydrogenase: lpdA.

[Lipoic acid biosynthesis, plants and bacteria, octanoyl-ACP => dihydrolipoyl-E2/H (module M00881, complete in this genome)]
Step 1: Octanoyl-[acp] => [Lipoyl-carrier protein E2]-N6-octanoyl-L-lysine. Octanoyl-[acp] + Lipoyl-carrier protein E2 <=> [Lipoyl-carrier protein E2]-N6-octanoyl-L-lysine + Acyl-carrier protein (R12427, EC 2.3.1.181). Catalysed by lipoyl(octanoyl) transferase: DCS32_03700.
Step 2: [Lipoyl-carrier protein E2]-N6-octanoyl-L-lysine => Enzyme N6-(dihydrolipoyl)lysine. [Lipoyl-carrier protein E2]-N6-octanoyl-L-lysine + [Fe-S] cluster scaffold protein carrying a [4Fe-4S]2+ cluster + 2 S-Adenosyl-L-methionine + 2 Reduced [2Fe-2S] ferredoxin + 8 H+ <=> Enzyme N6-(dihydrolipoyl)lysine + [Fe-S] cluster scaffold protein + 2 Hydrogen sulfide + 4 Fe2+ + 2 L-Methionine + 2 5'-Deoxyadenosine + 2 Oxidized [2Fe-2S] ferredoxin (R12423, EC 2.8.1.8). Catalysed by lipoyl synthase: lipA (DCS32_02970).
Step 3: From the substrate of step 1: Octanoyl-[acp] => [Glycine cleavage system H]-N6-octanoyl-L-lysine. Octanoyl-[acp] + Glycine cleavage system H <=> [Glycine cleavage system H]-N6-octanoyl-L-lysine + Acyl-carrier protein (R12428, EC 2.3.1.181). Catalysed by lipoyl(octanoyl) transferase: DCS32_03700.
Step 4: [Glycine cleavage system H]-N6-octanoyl-L-lysine => Dihydrolipoylprotein. [Glycine cleavage system H]-N6-octanoyl-L-lysine + [Fe-S] cluster scaffold protein carrying a [4Fe-4S]2+ cluster + 2 S-Adenosyl-L-methionine + 2 Reduced [2Fe-2S] ferredoxin + 8 H+ <=> Dihydrolipoylprotein + [Fe-S] cluster scaffold protein + 2 Hydrogen sulfide + 4 Fe2+ + 2 L-Methionine + 2 5'-Deoxyadenosine + 2 Oxidized [2Fe-2S] ferredoxin (R12424, EC 2.8.1.8). Catalysed by lipoyl synthase: lipA.

[Glycine cleavage system (module M00621, complete in this genome)]
Step 1: Glycine + Lipoylprotein <=> [Protein]-S8-aminomethyldihydrolipoyllysine + CO2 (R03425, EC 1.4.4.2). Catalysed by glycine cleavage system P protein (glycine dehydrogenase): gcvP (DCS32_09260).
Step 2: [Protein]-S8-aminomethyldihydrolipoyllysine + Tetrahydrofolate <=> Dihydrolipoylprotein + 5,10-Methylenetetrahydrofolate + Ammonia (R04125, EC 2.1.2.10). Catalysed by glycine cleavage system T protein (aminomethyltransferase): gcvT (DCS32_00290).
Step 3: Dihydrolipoylprotein <=> Lipoylprotein. Dihydrolipoylprotein + NAD+ <=> Lipoylprotein + NADH + H+ (R03815, EC 1.8.1.4). Catalysed by dihydrolipoyl dehydrogenase: lpdA.
Step 4: From the substrate of step 2: Glycine + Tetrahydrofolate => Ammonia + 5,10-Methylenetetrahydrofolate. Glycine + Tetrahydrofolate + NAD+ <=> 5,10-Methylenetetrahydrofolate + Ammonia + CO2 + NADH + H+ (R01221, EC 1.4.1.27). Catalysed by glycine cleavage system P protein (glycine dehydrogenase): gcvP; dihydrolipoyl dehydrogenase: lpdA; glycine cleavage system T protein (aminomethyltransferase): gcvT; glycine cleavage system H protein: gcvH (DCS32_04075).

[Further reactions]
* 2-Oxoglutarate + Thiamin diphosphate => 3-Carboxy-1-hydroxypropyl-ThPP. 2-Oxoglutarate + Thiamin diphosphate <=> 3-Carboxy-1-hydroxypropyl-ThPP + CO2 (R00621, EC 1.2.4.2). Catalysed by 2-oxoglutarate dehydrogenase E1 component: DCS32_07720.
* 3-Carboxy-1-hydroxypropyl-ThPP + Enzyme N6-(lipoyl)lysine <=> [Dihydrolipoyllysine-residue succinyltransferase] S-succinyldihydrolipoyllysine + Thiamin diphosphate (R03316, EC 1.2.4.2). Catalysed by 2-oxoglutarate dehydrogenase E1 component: DCS32_07720.
* Links Thiamin diphosphate + 3-Methyl-2-oxobutanoic acid and 2-Methyl-1-hydroxypropyl-ThPP. 3-Methyl-2-oxobutanoic acid + Thiamin diphosphate <=> 2-Methyl-1-hydroxypropyl-ThPP + CO2 (R07599, EC 1.2.4.4). Catalysed by 2-oxoisovalerate dehydrogenase E1 component: DCS32_14720.
* Links 2-Methyl-1-hydroxypropyl-ThPP + Enzyme N6-(lipoyl)lysine and Thiamin diphosphate + [Dihydrolipoyllysine-residue (2-methylpropanoyl)transferase] S-(2-methylpropanoyl)dihydrolipoyllysine. 2-Methyl-1-hydroxypropyl-ThPP + Enzyme N6-(lipoyl)lysine <=> [Dihydrolipoyllysine-residue (2-methylpropanoyl)transferase] S-(2-methylpropanoyl)dihydrolipoyllysine + Thiamin diphosphate (R07600, EC 1.2.4.4). Catalysed by 2-oxoisovalerate dehydrogenase E1 component: DCS32_14720.
* Links Thiamin diphosphate + 4-Methyl-2-oxopentanoate and 3-Methyl-1-hydroxybutyl-ThPP. 4-Methyl-2-oxopentanoate + Thiamin diphosphate <=> 3-Methyl-1-hydroxybutyl-ThPP + CO2 (R07601, EC 1.2.4.4). Catalysed by 2-oxoisovalerate dehydrogenase E1 component: DCS32_14720.
* Links 3-Methyl-1-hydroxybutyl-ThPP + Enzyme N6-(lipoyl)lysine and Thiamin diphosphate + [Dihydrolipoyllysine-residue (2-methylpropanoyl)transferase] S-(3-methylbutanoyl)dihydrolipoyllysine. 3-Methyl-1-hydroxybutyl-ThPP + Enzyme N6-(lipoyl)lysine <=> [Dihydrolipoyllysine-residue (2-methylpropanoyl)transferase] S-(3-methylbutanoyl)dihydrolipoyllysine + Thiamin diphosphate (R07602, EC 1.2.4.4). Catalysed by 2-oxoisovalerate dehydrogenase E1 component: DCS32_14720.
* Links Thiamin diphosphate + (S)-3-Methyl-2-oxopentanoic acid and 2-Methyl-1-hydroxybutyl-ThPP. (S)-3-Methyl-2-oxopentanoic acid + Thiamin diphosphate <=> 2-Methyl-1-hydroxybutyl-ThPP + CO2 (R07603, EC 1.2.4.4). Catalysed by 2-oxoisovalerate dehydrogenase E1 component: DCS32_14720.
* Links 2-Methyl-1-hydroxybutyl-ThPP + Enzyme N6-(lipoyl)lysine and Thiamin diphosphate + [Dihydrolipoyllysine-residue (2-methylpropanoyl)transferase] S-(2-methylbutanoyl)dihydrolipoyllysine. 2-Methyl-1-hydroxybutyl-ThPP + Enzyme N6-(lipoyl)lysine <=> [Dihydrolipoyllysine-residue (2-methylpropanoyl)transferase] S-(2-methylbutanoyl)dihydrolipoyllysine + Thiamin diphosphate (R07604, EC 1.2.4.4). Catalysed by 2-oxoisovalerate dehydrogenase E1 component: DCS32_14720.
* [Dihydrolipoyllysine-residue succinyltransferase] S-glutaryldihydrolipoyllysine => Enzyme N6-(dihydrolipoyl)lysine + Glutaryl-CoA. Glutaryl-CoA + Enzyme N6-(dihydrolipoyl)lysine <=> CoA + [Dihydrolipoyllysine-residue succinyltransferase] S-glutaryldihydrolipoyllysine (R02571, EC 2.3.1.61). Catalysed by 2-oxoglutarate dehydrogenase E2 component (dihydrolipoamide succinyltransferase): DCS32_10060, DCS32_07725.
* [Dihydrolipoyllysine-residue succinyltransferase] S-succinyldihydrolipoyllysine => Succinyl-CoA + Enzyme N6-(dihydrolipoyl)lysine. Succinyl-CoA + Enzyme N6-(dihydrolipoyl)lysine <=> CoA + [Dihydrolipoyllysine-residue succinyltransferase] S-succinyldihydrolipoyllysine (R02570, EC 2.3.1.61). Catalysed by 2-oxoglutarate dehydrogenase E2 component (dihydrolipoamide succinyltransferase): DCS32_10060, DCS32_07725.

[Modules complete in this genome]
* Glycine cleavage system (M00621)
* Pyruvate oxidation, pyruvate => acetyl-CoA (M00307)
* Lipoic acid biosynthesis, plants and bacteria, octanoyl-ACP => dihydrolipoyl-E2/H (M00881)
